One subsystem of Path2Models BMID000000142281, a genome-scale metabolic model of Burkholderia cepacia GG4: 7 reactions and 13 genes.
The model assigns no subsystems; reactions are grouped by the KEGG pathway of their KEGG reaction, so a group may be only a fragment of its pathway. Arrows are two-way because the pipeline did not curate directions.

reaction | equation | compartment | EC | gene rule | PMID
Chloroacetic acid halidohydrolase | H(+) + glycolate + Cl(-) <=> chloroacetate + H2O | intracellular | 3.8.1.10, 3.8.1.2, 3.8.1.3, 3.8.1.9 | GEM_0476 or GEM_1390 or GEM_3009 or GEM_3708 or GEM_4587 | -
Chloroacetaldehyde:NAD+ oxidoreductase | 2 H(+) + NADH(2-) + chloroacetate <=> chloroacetaldehyde + H2O + NAD(+) | intracellular | 1.2.1.-, 1.2.1.3 | GEM_0125 or GEM_1012 or GEM_3210 | -
Formaldehyde:NAD+ oxidoreductase | H2O + formaldehyde + NAD(+) <=> 2 H(+) + NADH(2-) + formate | intracellular | 1.2.1.22, 1.2.1.24, 1.2.1.3, 1.2.1.32, 1.2.1.46, 1.5.1.12 | GEM_3352 | -
toluene dioxygenase | 5 H(+) + 2 formate + 3 Cl(-) + NAD(+) <=> H(+) + NADH(2-) + trichloroethene + 2 H2O + dioxygen | intracellular | 1.14.12.11 | GEM_3763 or GEM_3775 or GEM_4987 or GEM_4988 | -
toluene dioxygenase | 4 H(+) + 3 Cl(-) + glyoxylate + NAD(+) <=> H(+) + NADH(2-) + trichloroethene + H2O + dioxygen | intracellular | 1.14.12.11 | GEM_3763 or GEM_3775 or GEM_4987 or GEM_4988 | -
R05237 | H2O + trans-3-Chloroallyl aldehyde <=> 2 H(+) + 3-chloroacrylate | intracellular | 1.2.1.3 | GEM_0125 or GEM_1012 or GEM_3210 | -
R05238 | H2O + cis-3-Chloroallyl aldehyde <=> 2 H(+) + cis-3-Chloroacrylic acid | intracellular | 1.2.1.3 | GEM_0125 or GEM_1012 or GEM_3210 | -

Subsystem: Chloroalkane and chloroalkene degradation